Phenylalanine, tyrosine and tryptophan biosynthesis in Nocardia farcinica IFM 10152
Subsystem of Nocardia farcinica IFM 10152 (ModelSEED/ProjectNotebooks), a genome-scale metabolic model of Nocardia farcinica IFM 10152. It holds 19 reactions and 20 genes.
The model file names no subsystems; reactions are grouped by the subsystem or pathway that their identifiers have in BiGG, VMH, KEGG or MetaCyc, so a group may be only a fragment of its pathway.

1. L-arogenate:NAD+ oxidoreductase, EC 1.3.1.78, 1.3.1.79
   NADP + Pretyrosine -> L-Tyrosine + NADPH + CO2  (cytosol)
   Genes: peg_306

2. L-arogenate:NAD+ oxidoreductase, EC 1.3.1.43, 1.3.1.79
   NAD + Pretyrosine -> L-Tyrosine + CO2 + NADH  (cytosol)
   Genes: peg_306

3. L-Aspartate:2-oxoglutarate aminotransferase, EC 2.6.1.57, 2.6.1.78
   Oxaloacetate + Pretyrosine <-> L-Aspartate + Prephenate  (cytosol)
   Genes: peg_299 or peg_5307

4. Prephenate hydro-lyase (decarboxylating), EC 4.2.1.51, 4.2.1.91
   H+ + Prephenate -> CO2 + Phenylpyruvate + H2O  (cytosol)
   Genes: peg_210

5. Shikimate:NADP+ 5-oxidoreductase, EC 1.1.1.25, 1.1.1.282
   Shikimate + NADP <-> NADPH + H+ + 3-Dehydroshikimate  (cytosol)
   Genes: peg_3554

6. ATP:shikimate 3-phosphotransferase, EC 2.7.1.71
   ATP + Shikimate <-> ADP + 3-phosphoshikimate  (cytosol)
   Genes: peg_3549

7. Phosphoenolpyruvate:3-phosphoshikimate, EC 2.5.1.19
   Phosphoenolpyruvate + 3-phosphoshikimate <-> Phosphate + H+ + 5-O--1-Carboxyvinyl-3-phosphoshikimate  (cytosol)
   Genes: peg_4414

8. 5-O-(1-Carboxyvinyl)-3-phosphoshikimate phosphate-lyase, EC 4.2.3.5
   5-O--1-Carboxyvinyl-3-phosphoshikimate -> Phosphate + H+ + Chorismate  (cytosol)
   Genes: peg_3548

9. Chorismate pyruvate-lyase (amino-accepting), EC 4.1.3.27
   NH3 + Chorismate -> H+ + Pyruvate + H2O + Anthranilate  (cytosol)
   Genes: peg_1864 and peg_160

10. N-(5-Phospho-D-ribosyl)anthranilate:pyrophosphate, EC 2.4.2.18
   Anthranilate + PRPP -> PPi + N-5-phosphoribosyl-anthranilate  (cytosol)
   Genes: peg_1740

11. N-(5-Phospho-beta-D-ribosyl)anthranilate ketol-isomerase, EC 5.3.1.24
   N-5-phosphoribosyl-anthranilate <-> 1-(2-carboxyphenylamino)-1-deoxyribulose 5-phosphate  (cytosol)
   Genes: GAP

12. 1-(2-Carboxyphenylamino)-1-deoxy-D-ribulose-5-phosphate, EC 4.1.1.48
   H+ + 1-(2-carboxyphenylamino)-1-deoxyribulose 5-phosphate -> CO2 + H2O + Indoleglycerol phosphate  (cytosol)
   Genes: peg_1866

13. (1S,2R)-1-C-(indol-3-yl)glycerol 3-phosphate, EC 4.1.2.8, 4.2.1.20
   Indoleglycerol phosphate <-> Glyceraldehyde3-phosphate + indol  (cytosol)
   Genes: peg_1868 and peg_1867

14. L-Serine hydro-lyase (adding indoleglycerol-phosphate), EC 4.2.1.122, 4.2.1.20
   indol + L-Serine <-> H2O + L-Tryptophan  (cytosol)
   Genes: peg_1868 and peg_1867

15. Chorismate pyruvate-lyase (amino-accepting), EC 4.1.3.27
   L-Glutamine + Chorismate -> H+ + Pyruvate + Anthranilate + L-Glutamate  (cytosol)
   Genes: peg_1864 and peg_160

16. Chorismate pyruvatemutase, EC 5.4.99.5
   Chorismate -> Prephenate  (cytosol)
   Genes: peg_4803

17. Phosphoenolpyruvate:D-erythrose-4-phosphate, EC 2.5.1.54, 4.1.2.15
   Phosphoenolpyruvate + H2O + D-Erythrose4-phosphate -> Phosphate + DAHP + H+  (cytosol)
   Genes: peg_680 or peg_1746 or peg_4803

18. 2-Dehydro-3-deoxy-D-arabino-heptonate 7-phosphate phosphate-lyase, EC 4.2.3.4
   DAHP -> Phosphate + H+ + 5-Dehydroquinate  (cytosol)
   Genes: peg_3550

19. 3-Dehydroquinate hydro-lyase, EC 4.2.1.10
   5-Dehydroquinate -> 3-Dehydroshikimate + H2O  (cytosol)
   Genes: peg_5286